Cardiolipin Biosynthesis CL(12:0/12:0/20:1(11Z)/28:1(11Z)) (SMP0005278, PW006076)

Organism: Saccharomyces cerevisiae
Category: Metabolic

Summary:
The biosynthesis of cardiolipin (CL) begins in the endoplasmic reticulum. Glycerone phosphate interacts with an NADPH resulting in the release of NADP and glycerol 3-phosphate. Glycerol 3-phosphate reacts with glycerol-3-phosphate O-acyltransferase resulting in the release of 1-acyl-sn-glycerol 3-phosphate (lysophosphatidic acid or LysoPA). The resulting compound reacts with an acyl-CoA via lysophosphatidate acyltransferase, resulting in the release of a phosphatidic acid (PA or 1,2-diacyl-sn-glycerol 3-phosphate). Phosphatidic acid is transported to the mitochondrial outer membrane. Once in, it gets transported into the mitochondrial inner membrane. The phosphatidic acid reacts with cytidine triphosphate through a phosphatidate cytidyltransferase resulting in the release of a CDP-diacylglycerol (CDP-DG). The resulting compound reacts with a glycerol 3-phosphate through a CDP-diacylglycerol-glycerol-3-phosphate 3-phosphatidyltransferase resulting in the release of cytidine monophosphate and phosphatidylglycerophosphate (PGP). PGP reacts with phosphatidylglycerophosphatase GEP4 resulting in the release of phosphatidylglycerol (PG). PG reacts with a CDP-DG through a cardiolipin synthase resulting in the release of CL and cytidine monophosphate. Cardiolipin remodelling begins with the removal of an acyl chain to form 1-monolysocardiolipin (1-MLCL) via the lipase Cld1p. This is followed by the enzyme Taz1p transferring an acyl chain from a phospholipid (e.g. phosphatidylcholine) to reform cardiolipin.

Reactions:
1. Hydrogen Ion + Glycerone phosphate + NADPH => NADP + Glycerol 3-phosphate
2. (2E)-Hexadecenoyl-CoA + Glycerol 3-phosphate => Coenzyme A + 1-palmitoylglycerol 3-phosphate; catalyst: Glycerol-3-phosphate O-acyltransferase (GPT2, SCT1)
3. Palmityl-CoA + 1-palmitoylglycerol 3-phosphate => Coenzyme A + PA(12:0/12:0); catalyst: oleoyl-CoA: lysophosphatidate acyltransferase (LOA1, ALE1, TGL4, SLC1, TGL5)
4. Transport: PA(12:0/12:0) [Endoplasmic Reticulum] => PA(12:0/12:0) [Mitochondrial Outer Membrane]; transporter: ERMES COMPLEX (MMM1, MDM12, MDM10, MDM34)
5. Transport: PA(12:0/12:0) [Mitochondrial Outer Membrane] => PA(12:0/12:0) [Inner Membrane]; transporter: Ups1/Mdm35p heterodimer (UPS1, MDM35)
6. Cytidine triphosphate + Hydrogen Ion + PA(12:0/12:0) => CDP-DG(12:0/12:0) + Pyrophosphate; catalyst: Phosphatidate cytidylyltransferase (CDS1, TAM41); EC 2.7.7.41
7. CDP-DG(12:0/12:0) + Glycerol 3-phosphate => Cytidine monophosphate + PGP(12:0/12:0) + Hydrogen Ion; catalyst: CDP-diacylglycerol--glycerol-3-phosphate 3-phosphatidyltransferase (PGS1); EC 2.7.8.5
8. Water + PGP(12:0/12:0) => PG(12:0/12:0) + Phosphate; catalyst: Phosphatidylglycerophosphatase GEP4, mitochondrial (GEP4); EC 3.1.3.27
9. PG(12:0/12:0) + CDP-DG(20:1(11Z)/28:1(11Z)) => Cytidine monophosphate + Hydrogen Ion + CL(12:0/12:0/20:1(11Z)/28:1(11Z)); catalyst: Cardiolipin synthase (CMP-forming) (CRD1); EC 2.7.8.41
10. CL(12:0/12:0/20:1(11Z)/28:1(11Z)) => CL(12:0/12:0/20:1(11Z)/28:1(11Z)) (the change is not specified)
11. CL(12:0/12:0/20:1(11Z)/28:1(11Z)) => 1-MLCL(0:0/16:0/16:0/16:0); catalyst: lipase Cldp1 (CENPK1137D_3078)
12. 1-MLCL(0:0/16:0/16:0/16:0) => 2-MLCL(12:0/12:0/20:1(11Z)/0:0)
13. 2-MLCL(12:0/12:0/20:1(11Z)/0:0) => 2-MLCL(12:0/12:0/20:1(11Z)/0:0) (the change is not specified)
14. 2-MLCL(12:0/12:0/20:1(11Z)/0:0) => CL(12:0/12:0/20:1(11Z)/28:1(11Z)); catalyst: transacylase Taz1p (CENPK1137D_1833)

Proteins:
Glycerol-3-phosphate O-acyltransferase 2 (GPT2, P36148); Glycerol-3-phosphate O-acyltransferase 1 (SCT1, P32784); acyl-CoA:lyso-phospholipid acyltransferase (ALE1, Q08548); Probable 1-acyl-sn-glycerol-3-phosphate acyltransferase (SLC1, P33333); Lipase 4 (TGL4, P36165); Lysophosphatidic acid:oleoyl-CoA acyltransferase 1 (LOA1, Q06508); Lipase 5 (TGL5, Q12043); CDP-diacylglycerol--glycerol-3-phosphate 3-phosphatidyltransferase (PGS1, P25578); Phosphatidate cytidylyltransferase, mitochondrial (TAM41, P53230); Phosphatidylglycerophosphatase GEP4, mitochondrial (GEP4, P38812); Protein UPS1, mitochondrial (UPS1, Q05776); Mitochondrial distribution and morphology protein 34 (MDM34, P53083); Phosphatidate cytidylyltransferase (CDS1, P38221); Mitochondrial distribution and morphology protein 35 (MDM35, O60200); Maintenance of mitochondrial morphology protein 1 (MMM1, P41800); Mitochondrial distribution and morphology protein 10 (MDM10, P18409); Mitochondrial distribution and morphology protein 12 (MDM12, Q92328); Cardiolipin synthase (CMP-forming) (CRD1, Q07560); lipase Cldp1 (CENPK1137D_3078, N1P9W4); transacylase Taz1p (CENPK1137D_1833, N1NWI7)

Metabolites:
(2E)-Hexadecenoyl-CoA; 1-MLCL(0:0/16:0/16:0/16:0); 1-palmitoylglycerol 3-phosphate; 2-MLCL(12:0/12:0/20:1(11Z)/0:0); CDP-DG(12:0/12:0); CDP-DG(20:1(11Z)/28:1(11Z)); CL(12:0/12:0/20:1(11Z)/28:1(11Z)); Coenzyme A; Cytidine monophosphate; Cytidine triphosphate; Glycerol 3-phosphate; Glycerone phosphate; Hydrogen Ion; NADP; NADPH; PA(12:0/12:0); PG(12:0/12:0); PGP(12:0/12:0); Palmityl-CoA; Phosphate; Pyrophosphate; Water